# De Novo Triacylglycerol Biosynthesis TG(22:0/i-24:0/14:0) (PW163354)

Organism: Bos taurus
Category: Metabolic
Propagated by homology from PW037703

## Reactions among these elements
1. Dihydroxyacetone phosphate + NADH => Glycerol 3-phosphate + NAD; enzyme: Glycerol-3-phosphate dehydrogenase [NAD(+)], cytoplasmic (GPD1)
2. Docosanoyl-CoA + Glycerol 3-phosphate => Coenzyme A + LysoPA(22:0/0:0); enzyme: Glycerol-3-phosphate acyltransferase (GNPAT)
3. LysoPA(22:0/0:0) + Isotetracosanoyl-CoA => Coenzyme A + PA(22:0/i-24:0); enzyme: 1-Acyl-sn-glycerol-3-phosphate acyltransferase (AGPAT1)
4. PA(22:0/i-24:0) + Water => DG(22:0/i-24:0/0:0) + Phosphate; enzyme: Phosphatidate phosphatase
5. DG(22:0/i-24:0/0:0) + Tetradecanoyl-CoA  => TG(22:0/i-24:0/14:0) + Coenzyme A; enzyme: Diacylglycerol O-acyltransferase

## Proteins
Glycerol-3-phosphate dehydrogenase [NAD(+)], cytoplasmic (GPD1, Q5EA88)

## Metabolites
Coenzyme A; DG(22:0/i-24:0/0:0); Dihydroxyacetone phosphate; Docosanoyl-CoA; Glycerol 3-phosphate; Hydrogen Ion; Isotetracosanoyl-CoA; LysoPA(22:0/0:0); NAD; NADH; PA(22:0/i-24:0); Phosphate; Tetradecanoyl-CoA ; TG(22:0/i-24:0/14:0); Water

## Summary
A triglyceride (TG, triacylglycerol, TAG, or triacylglyceride) is an ester derived from glycerol and three fatty acids. Triglycerides are the main constituents of body fat in humans and other animals, as well as vegetable fat. They are also present in the blood to enable the bidirectional transference of adipose fat and blood glucose from the liver, and are a major component of human skin oils. (Wikipedia) De novo biosynthesis of triglycerides is also known as the phosphatidic acid pathway, and it is mainly associated with the liver and adipose tissue. All membrane-localized enzymes are coloured dark green in the image. First, dihydroxyacetone phosphate (or glycerone phosphate) from glycolysis is used by the cytosolic enzyme glycerol-3-phosphate dehydrogenase [NAD(+)] to synthesize sn-glycerol 3-phosphate. Second, the mitochondrial outer membrane enzyme glycerol-3-phosphate acyltransferase esterifies an acyl-group to the sn-1 position of sn-glycerol 3-phosphate to form 1-acyl-sn-glycerol 3-phosphate (lysophosphatidic acid or LPA). The next three steps are localized to the endoplasmic reticulum membrane. The enzyme 1-acyl-sn-glycerol-3-phosphate acyltransferase converts LPA into phosphatidic acid (1,2-diacyl-sn-glycerol 3-phosphate) by esterifying an acyl-group to the sn-2 position of the glycerol backbone. Next, magnesium-dependent phosphatidate phosphatase catalyzes the conversion of phosphatidic acid into diacylglycerol. Last, the enzyme diacylglycerol O-acyltransferase synthesizes triacylglycerol from diacylglycerol and a fatty acyl-CoA.